# Cardiolipin Biosynthesis CL(16:0/16:1(9Z)/16:0/18:1(11Z)) (SMP0092526, PW093547)

Organism: Rattus norvegicus
Category: Metabolite Pathway / Metabolic

## Steps
1. NADH + Dihydroxyacetone phosphate + Hydrogen Ion => NAD + Glycerol 3-phosphate; enzyme: Glycerol-3-phosphate dehydrogenase [NAD(+)], cytoplasmic (Gpd1l)
2. Palmityl-CoA + Glycerol 3-phosphate => Coenzyme A + LPA(16:0/0:0); enzyme: Glycerol-3-phosphate acyltransferase 2, mitochondrial (Gpat2)
3. LPA(16:0/0:0) + Palmitoleyl-CoA => Coenzyme A + PA(16:0/16:1(9Z)); enzyme: 1-acylglycerol-3-phosphate O-acyltransferase 1
4. Transport: PA(16:0/16:1(9Z)) [Mitochondrial Outer Membrane] => PA(16:0/16:1(9Z)) [Mitochondrial Inner Membrane]
5. Cytidine triphosphate + PA(16:0/16:1(9Z)) => CDP-DG(16:0/16:1(9Z)) + Pyrophosphate; enzyme: Phosphatidate cytidylyltransferase (Cds2); EC 2.7.7.41
6. CDP-DG(16:0/16:1(9Z)) + Glycerol 3-phosphate => PGP(16:0/16:1(9Z)) + Cytidine monophosphate; enzyme: CDP-diacylglycerol--glycerol-3-phosphate 3-phosphatidyltransferase (Pgs1); EC 2.7.8.5
7. PGP(16:0/16:1(9Z)) + Water => PG(16:0/16:1(9Z)) + Phosphate; enzyme: Phosphatidylglycerophosphatase and protein-tyrosine phosphatase 1 (Ptpmt1)
8. PG(16:0/16:1(9Z)) + CDP-DG(16:0/18:1(11Z)) => Cytidine monophosphate + CL(16:0/16:1(9Z)/16:0/18:1(11Z)); enzyme: Cardiolipin synthase (CMP-forming) (Crls1)

## Linked pathways
Glycolysis via Dihydroxyacetone phosphate

## Proteins
Phosphatidate cytidylyltransferase (Cds2, G3V8W2); Phosphatidylglycerophosphatase and protein-tyrosine phosphatase 1 (Ptpmt1, G3V7B6); CDP-diacylglycerol--glycerol-3-phosphate 3-phosphatidyltransferase (Pgs1, D4A5W8); Cardiolipin synthase (CMP-forming) (Crls1, Q5U2V5); Glycerol-3-phosphate dehydrogenase [NAD(+)] (Gpd1l, D3ZAP9); Glycerol-3-phosphate acyltransferase 2, mitochondrial (Gpat2, D3ZI76); 1-acylglycerol-3-phosphate O-acyltransferase 1

## Metabolites
CDP-DG(16:0/16:1(9Z)); CDP-DG(16:0/18:1(11Z)); CL(16:0/16:1(9Z)/16:0/18:1(11Z)); Coenzyme A; Cytidine monophosphate; Cytidine triphosphate; Dihydroxyacetone phosphate; Glycerol 3-phosphate; Hydrogen Ion; LPA(16:0/0:0); NAD; NADH; PA(16:0/16:1(9Z)); PG(16:0/16:1(9Z)); PGP(16:0/16:1(9Z)); Palmitoleyl-CoA; Palmityl-CoA; Phosphate; Pyrophosphate; Water

## Summary
Cardiolipin (CL) is an important component of the inner mitochondrial membrane where it constitutes about 20% of the total lipid composition. It is essential for the optimal function of numerous enzymes that are involved in mitochondrial energy metabolism (Wikipedia). Cardiolipin biosynthesis occurs mainly in the mitochondria, but there also exists an alternative synthesis route for CDP-diacylglycerol that takes place in the endoplasmic reticulum. This second route may supplement this pathway. All membrane-localized enzymes are coloured dark green in the image. First, dihydroxyacetone phosphate (or glycerone phosphate) from glycolysis is used by the cytosolic enzyme glycerol-3-phosphate dehydrogenase [NAD(+)] to synthesize sn-glycerol 3-phosphate. Second, the mitochondrial outer membrane enzyme glycerol-3-phosphate acyltransferase esterifies an acyl-group to the sn-1 position of sn-glycerol 3-phosphate to form 1-acyl-sn-glycerol 3-phosphate (lysophosphatidic acid or LPA). Third, the enzyme 1-acyl-sn-glycerol-3-phosphate acyltransferase converts LPA into phosphatidic acid (PA or 1,2-diacyl-sn-glycerol 3-phosphate) by esterifying an acyl-group to the sn-2 position of the glycerol backbone. PA is then transferred to the inner mitochondrial membrane to continue cardiolipin synthesis. Fourth, magnesium-dependent phosphatidate cytidylyltransferase catalyzes the conversion of PA into CDP-diacylglycerol. Fifth, CDP-diacylglycerol--glycerol-3-phosphate 3-phosphatidyltransferase synthesizes phosphatidylglycerophosphate (PGP). Sixth, phosphatidylglycerophosphatase and protein-tyrosine phosphatase dephosphorylates PGP to form phosphatidylglycerol (PG). Last, cardiolipin synthase catalyzes the synthesis of cardiolipin by transferring a phosphatidyl group from a second CDP-diacylglycerol to PG. It requires a divalent metal cation cofactor.

## References
PMID 15057822, PMID 22673903, PMID 15489334, PMID 15632090